Cardiolipin Biosynthesis CL(18:2(9Z,12Z)/18:4(6Z,9Z,12Z,15Z)/18:2(9Z,12Z)/16:0) (SMP0217841)

Organism: Homo sapiens
Category: Metabolite Pathway / Metabolic

Summary
Cardiolipin (CL) is an important component of the inner mitochondrial membrane where it constitutes about 20% of the total lipid composition. It is essential for the optimal function of numerous enzymes that are involved in mitochondrial energy metabolism (Wikipedia). Cardiolipin biosynthesis occurs mainly in the mitochondria, but there also exists an alternative synthesis route for CDP-diacylglycerol that takes place in the endoplasmic reticulum. This second route may supplement this pathway. All membrane-localized enzymes are coloured dark green in the image. First, dihydroxyacetone phosphate (or glycerone phosphate) from glycolysis is used by the cytosolic enzyme glycerol-3-phosphate dehydrogenase [NAD(+)] to synthesize sn-glycerol 3-phosphate. Second, the mitochondrial outer membrane enzyme glycerol-3-phosphate acyltransferase esterifies an acyl-group to the sn-1 position of sn-glycerol 3-phosphate to form 1-acyl-sn-glycerol 3-phosphate (lysophosphatidic acid or LPA). Third, the enzyme 1-acyl-sn-glycerol-3-phosphate acyltransferase converts LPA into phosphatidic acid (PA or 1,2-diacyl-sn-glycerol 3-phosphate) by esterifying an acyl-group to the sn-2 position of the glycerol backbone. PA is then transferred to the inner mitochondrial membrane to continue cardiolipin synthesis. Fourth, magnesium-dependent phosphatidate cytidylyltransferase catalyzes the conversion of PA into CDP-diacylglycerol. Fifth, CDP-diacylglycerol--glycerol-3-phosphate 3-phosphatidyltransferase synthesizes phosphatidylglycerophosphate (PGP). Sixth, phosphatidylglycerophosphatase and protein-tyrosine phosphatase dephosphorylates PGP to form phosphatidylglycerol (PG). Last, cardiolipin synthase catalyzes the synthesis of cardiolipin by transferring a phosphatidyl group from a second CDP-diacylglycerol to PG. It requires a divalent metal cation cofactor.

References
PMID 16678169, PMID 21173190, PMID 22409430, PMID 18238778, PMID 24549054, PMID 7772607, PMID 14702039, PMID 17974005